# Alanine, aspartate and glutamate metabolism - Bacillus sp. H15-1
KEGG pathway bach00250
Organism: Bacillus sp. H15-1 (Prokaryotes > Bacteria > Bacilli > Bacillus)
Genes are placed on KEGG's reference pathway by orthology. The organism may not use every step.
Only part of this genome's gene assignments is listed here.
Class: Metabolism > Amino acid metabolism

## Reactions
  Succinate semialdehyde => Succinate. Succinate semialdehyde + NAD+ + H2O <=> Succinate + NADH + H+ (R00713, EC 1.2.1.16). Catalysed by succinate-semialdehyde dehydrogenase / glutarate-semialdehyde dehydrogenase: gabD (BSZ43_02435).
  Succinate semialdehyde => Succinate. Succinate semialdehyde + NADP+ + H2O <=> Succinate + NADPH + H+ (R00714, EC 1.2.1.16, 1.2.1.79). Catalysed by succinate-semialdehyde dehydrogenase / glutarate-semialdehyde dehydrogenase: gabD.
  L-Glutamate <=> Ammonia + 2-Oxoglutarate. L-Glutamate + NADP+ + H2O <=> 2-Oxoglutarate + Ammonia + NADPH + H+ (R00248, EC 1.4.1.13). Catalysed by glutamate synthase (NADPH) small chain: BSZ43_10625.
  L-Glutamine + 2-Oxoglutarate => L-Glutamate. 2 L-Glutamate + NADP+ <=> L-Glutamine + 2-Oxoglutarate + NADPH + H+ (R00114, EC 1.4.1.13). Catalysed by glutamate synthase (NADPH) small chain: BSZ43_10625.
  L-Glutamine => Ammonia + L-Glutamate. L-Glutamine + H2O <=> L-Glutamate + Ammonia (R00256, EC 3.5.1.2). Catalysed by glutaminase: BSZ43_08310.
